bin17.mdl (vicru93/Community-scale-metabolic-modelling-in-AD): Arginine and proline metabolism
Organism: an organism or community that the file does not name
23 reactions and 51 genes.
The model file names no subsystems; reactions are grouped by the subsystem or pathway that their identifiers have in BiGG, VMH, KEGG or MetaCyc, so a group may be only a fragment of its pathway.

- H2O + L-Arginine => NH3 + Citrulline in the cytosol. L-Arginine iminohydrolase (EC 3.5.3.6), encoded by bin17.fa_assembly.RAST.CDS.2053_mRNA and bin17.fa_assembly.RAST.CDS.1729_mRNA and bin17.fa_assembly.RAST.CDS.1729 and bin17.fa_assembly.RAST.CDS.2053.
- H2O + N-Acetyl-L-citrulline <=> Acetate + Citrulline in the cytosol. N-acetyl-L-citrulline amidohydrolase (EC 3.5.1.16), encoded by (bin17.fa_assembly.RAST.CDS.1857 and bin17.fa_assembly.RAST.CDS.1857_mRNA) or (bin17.fa_assembly.RAST.CDS.2118 and bin17.fa_assembly.RAST.CDS.2118_mRNA).
- H2O + N-Acetylornithine <=> Acetate + Ornithine in the cytosol. N2-Acetyl-L-ornithine amidohydrolase (EC 3.5.1.16, 3.5.1.14), encoded by (bin17.fa_assembly.RAST.CDS.1857 and bin17.fa_assembly.RAST.CDS.1857_mRNA) or (bin17.fa_assembly.RAST.CDS.2118 and bin17.fa_assembly.RAST.CDS.2118_mRNA).
- L-Glutamate + N-Acetylornithine <=> Ornithine + N-Acetyl-L-glutamate in the cytosol. N2-Acetyl-L-ornithine:L-glutamate N-acetyltransferase (EC 2.3.1.35), encoded by bin17.fa_assembly.RAST.CDS.313 and bin17.fa_assembly.RAST.CDS.1402 and bin17.fa_assembly.RAST.CDS.1403.
- Ornithine => NH3 + L-Proline in the cytosol. L-ornithine ammonia-lyase (cyclizing; L-proline-forming) (EC 4.3.1.12), encoded by bin17.fa_assembly.RAST.CDS.1736 and bin17.fa_assembly.RAST.CDS.1736_mRNA.
- NADP + L-Proline <=> NADPH + 2 H+ + 1-Pyrroline-5-carboxylate in the cytosol. L-Proline:NADP+ 5-oxidoreductase (EC 1.5.1.2), encoded by bin17.fa_assembly.RAST.CDS.836_mRNA and bin17.fa_assembly.RAST.CDS.836.
- NAD + L-Proline <=> NADH + 2 H+ + 1-Pyrroline-5-carboxylate in the cytosol. L-Proline:NAD+ 5-oxidoreductase (EC 1.5.1.2), encoded by bin17.fa_assembly.RAST.CDS.836_mRNA and bin17.fa_assembly.RAST.CDS.836.
- Ornithine + Carbamoylphosphate => Phosphate + H+ + Citrulline in the cytosol. Carbamoyl-phosphate:L-ornithine carbamoyltransferase (EC 2.1.3.3), encoded by bin17.fa_assembly.RAST.CDS.1728_mRNA and bin17.fa_assembly.RAST.CDS.2085 and bin17.fa_assembly.RAST.CDS.1728 and bin17.fa_assembly.RAST.CDS.2085_mRNA.
- ATP + N-Acetyl-L-glutamate <=> ADP + n-acetylglutamyl-phosphate in the cytosol. ATP:N-acetyl-L-glutamate 5-phosphotransferase (EC 2.7.2.8), encoded by bin17.fa_assembly.RAST.CDS.986_mRNA and bin17.fa_assembly.RAST.CDS.1401 and bin17.fa_assembly.RAST.CDS.1401_mRNA and bin17.fa_assembly.RAST.CDS.986.
- NADPH + H+ + n-acetylglutamyl-phosphate => NADP + Phosphate + 2-Acetamido-5-oxopentanoate in the cytosol. N-acetyl-L-glutamate-5-semialdehyde:NADP+ 5-oxidoreductase (phosphrylating) (EC 1.2.1.38), encoded by bin17.fa_assembly.RAST.CDS.314 and bin17.fa_assembly.RAST.CDS.314_mRNA and bin17.fa_assembly.RAST.CDS.984_mRNA and bin17.fa_assembly.RAST.CDS.984 and bin17.fa_assembly.RAST.CDS.985 and bin17.fa_assembly.RAST.CDS.985_mRNA.
- L-Arginine + H+ => CO2 + Agmatine in the cytosol. L-arginine carboxy-lyase (agmatine-forming) (EC 4.1.1.19), encoded by bin17.fa_assembly.RAST.CDS.1566_mRNA and bin17.fa_assembly.RAST.CDS.1327 and bin17.fa_assembly.RAST.CDS.1566.
- H2O + Agmatine => Urea + Putrescine in the cytosol. Agmatine amidinohydrolase (EC 3.5.3.11), encoded by bin17.fa_assembly.RAST.CDS.1003 and bin17.fa_assembly.RAST.CDS.1003_mRNA.
- NADPH + H+ + Putrescine + L-Aspartate4-semialdehyde <=> H2O + NADP + (2S)-2-amino-5-[(3-aminopropyl)amino]pentanoate in the cytosol. carboxyspermidine:NADP+ oxidoreductase (EC 1.5.1.43, 1.5.1.-), encoded by bin17.fa_assembly.RAST.CDS.1213_mRNA and bin17.fa_assembly.RAST.CDS.1213.
- H+ + (2S)-2-amino-5-[(3-aminopropyl)amino]pentanoate => CO2 + Spermidine in the cytosol. carboxyspermidine carboxy-lyase (spermidine-forming) (EC 4.1.1.-, 4.1.1.96), encoded by bin17.fa_assembly.RAST.CDS.1214_mRNA and bin17.fa_assembly.RAST.CDS.1214.
- H2O + NADP + 4-Aminobutanal => NADPH + 2 H+ + GABA in the cytosol. 4-Aminobutyraldehyde:NAD+ oxidoreductase (EC 1.2.1.3), encoded by bin17.fa_assembly.RAST.CDS.2071_mRNA and bin17.fa_assembly.RAST.CDS.2071.
- H2O + NAD + 4-Aminobutanal => NADH + 2 H+ + GABA in the cytosol. 4-aminobutanal:NAD+ 1-oxidoreductase (EC 1.2.1.3, 1.2.1.19, 1.2.1.-), encoded by bin17.fa_assembly.RAST.CDS.2071_mRNA and bin17.fa_assembly.RAST.CDS.2071.
- Phosphocreatine => Phosphate + Creatinine in the cytosol. rxn05129, no gene assigned.
- ATP + L-Glutamate => ADP + L-Glutamyl 5-phosphate in the cytosol. ATP:L-glutamate 5-phosphotransferase (EC 2.7.2.11), encoded by bin17.fa_assembly.RAST.CDS.835.
- NADPH + H+ + L-Glutamyl 5-phosphate => NADP + Phosphate + L-Glutamate5-semialdehyde in the cytosol. L-glutamate-5-semialdehyde:NADP+ 5-oxidoreductase (phosphorylating) (EC 1.2.1.41), encoded by bin17.fa_assembly.RAST.CDS.554 and bin17.fa_assembly.RAST.CDS.834_mRNA and bin17.fa_assembly.RAST.CDS.834 and bin17.fa_assembly.RAST.CDS.554_mRNA.
- H2O + NAD + L-Glutamate5-semialdehyde => NADH + L-Glutamate + 2 H+ in the cytosol. L-Glutamate 5-semialdehyde:NAD+ oxidoreductase (EC 1.5.1.12, 1.2.1.88), encoded by (bin17.fa_assembly.RAST.CDS.392_mRNA and bin17.fa_assembly.RAST.CDS.392) or bin17.fa_assembly.RAST.CDS.392.
- Acetyl-CoA + L-Glutamate => CoA + H+ + N-Acetyl-L-glutamate in the cytosol. Acetyl-CoA:L-glutamate N-acetyltransferase (EC 2.3.1.1), encoded by (bin17.fa_assembly.RAST.CDS.313 and bin17.fa_assembly.RAST.CDS.1402 and bin17.fa_assembly.RAST.CDS.1403) or (bin17.fa_assembly.RAST.CDS.2077_mRNA and bin17.fa_assembly.RAST.CDS.584 and bin17.fa_assembly.RAST.CDS.584_mRNA and bin17.fa_assembly.RAST.CDS.2077).
- L-Glutamate + L-Glutamate5-semialdehyde => 2-Oxoglutarate + Ornithine in the cytosol. L-Ornithine:2-oxo-acid aminotransferase (EC 2.6.1.13), no gene assigned.
- L-Glutamate5-semialdehyde => H2O + H+ + 1-Pyrroline-5-carboxylate in the cytosol. L-glutamate 5-semialdehyde dehydratase (spontaneous), no gene assigned.

Genes: bin17.fa_assembly.RAST.CDS.835, bin17.fa_assembly.RAST.CDS.313, bin17.fa_assembly.RAST.CDS.1402, bin17.fa_assembly.RAST.CDS.1403, bin17.fa_assembly.RAST.CDS.2077_mRNA, bin17.fa_assembly.RAST.CDS.584, bin17.fa_assembly.RAST.CDS.584_mRNA, bin17.fa_assembly.RAST.CDS.2077, bin17.fa_assembly.RAST.CDS.2053_mRNA, bin17.fa_assembly.RAST.CDS.1729_mRNA, bin17.fa_assembly.RAST.CDS.1729, bin17.fa_assembly.RAST.CDS.2053, bin17.fa_assembly.RAST.CDS.1736, bin17.fa_assembly.RAST.CDS.1736_mRNA, bin17.fa_assembly.RAST.CDS.1566_mRNA, bin17.fa_assembly.RAST.CDS.1327, bin17.fa_assembly.RAST.CDS.1566, bin17.fa_assembly.RAST.CDS.986_mRNA, bin17.fa_assembly.RAST.CDS.1401, bin17.fa_assembly.RAST.CDS.1401_mRNA, bin17.fa_assembly.RAST.CDS.986, bin17.fa_assembly.RAST.CDS.836_mRNA, bin17.fa_assembly.RAST.CDS.836, bin17.fa_assembly.RAST.CDS.1857, bin17.fa_assembly.RAST.CDS.1857_mRNA, bin17.fa_assembly.RAST.CDS.2118, bin17.fa_assembly.RAST.CDS.2118_mRNA, bin17.fa_assembly.RAST.CDS.1003, bin17.fa_assembly.RAST.CDS.1003_mRNA, bin17.fa_assembly.RAST.CDS.2071_mRNA, bin17.fa_assembly.RAST.CDS.2071, bin17.fa_assembly.RAST.CDS.554, bin17.fa_assembly.RAST.CDS.834_mRNA, bin17.fa_assembly.RAST.CDS.834, bin17.fa_assembly.RAST.CDS.554_mRNA, bin17.fa_assembly.RAST.CDS.314, bin17.fa_assembly.RAST.CDS.314_mRNA, bin17.fa_assembly.RAST.CDS.984_mRNA, bin17.fa_assembly.RAST.CDS.984, bin17.fa_assembly.RAST.CDS.985, bin17.fa_assembly.RAST.CDS.985_mRNA, bin17.fa_assembly.RAST.CDS.392_mRNA, bin17.fa_assembly.RAST.CDS.392, bin17.fa_assembly.RAST.CDS.1728_mRNA, bin17.fa_assembly.RAST.CDS.2085, bin17.fa_assembly.RAST.CDS.1728, bin17.fa_assembly.RAST.CDS.2085_mRNA, bin17.fa_assembly.RAST.CDS.1214_mRNA, bin17.fa_assembly.RAST.CDS.1214, bin17.fa_assembly.RAST.CDS.1213_mRNA, bin17.fa_assembly.RAST.CDS.1213